Lactobacillus plantarum strain RI-165 (Tjmoutinho/Lactobacillus): One carbon pool by folate
Organism: Lactiplantibacillus plantarum
11 reactions and 7 genes.
The model file names no subsystems; reactions are grouped by the subsystem or pathway that their identifiers have in BiGG, VMH, KEGG or MetaCyc, so a group may be only a fragment of its pathway.

1. 5-methyltetrahydrofolate:NADP+ oxidoreductase, EC 1.5.1.20
   NADP + 5-Methyltetrahydrofolate <=> NADPH + H+ + 5-10-Methylenetetrahydrofolate  (cytosol)
   Genes: 1590_._357_._peg_._2948

2. 5,10-methylenetetrahydrofolate:NADP+ oxidoreductase, EC 1.5.1.5
   NADP + 5-10-Methylenetetrahydrofolate <=> NADPH + 5-10-Methenyltetrahydrofolate  (cytosol)
   Genes: 1590_._357_._peg_._2487 and 1590_._357_._peg_._2487

3. 5,10-Methenyltetrahydrofolate 5-hydrolase(decyclizing), EC 3.5.4.9
   H2O + 5-10-Methenyltetrahydrofolate <=> H+ + 10-Formyltetrahydrofolate  (cytosol)
   Genes: 1590_._357_._peg_._1655 or (1590_._357_._peg_._2487 and 1590_._357_._peg_._2487)

4. Formate:tetrahydrofolate ligase (ADP-forming), EC 6.3.4.3
   ATP + Formate + Tetrahydrofolate <=> ADP + Phosphate + 10-Formyltetrahydrofolate  (cytosol)
   Genes: 1590_._357_._peg_._1655

5. rxn03005, EC 2.1.2.2
   2 H+ + Tetrahydrofolate + N-Formyl-GAR <=> H2O + 5-10-Methenyltetrahydrofolate + GAR  (cytosol)
   Genes: 1590_._357_._peg_._3055

6. S-Aminomethyldihydrolipoylprotein:(6S)-tetrahydrofolate aminomethyltransferase (ammonia-forming), EC 2.1.2.10
   H2O + 5-10-Methenyltetrahydrofolate <=> H+ + 5-Formyltetrahydrofolate  (cytosol)
   Genes: 1590_._357_._peg_._3055

7. 5-Formyltetrahydrofolate:L-glutamate N-formiminotransferase, EC 2.1.2.5
   L-Glutamate + 5-Formyltetrahydrofolate <=> H+ + Tetrahydrofolate + N-Formyl-L-glutamate  (cytosol)
   Genes: 1590_._357_._peg_._2471

8. 5,6,7,8-Tetrahydrofolate:NADP+ oxidoreductase, EC 1.5.1.3
   NADP + Tetrahydrofolate <=> NADPH + H+ + Dihydrofolate  (cytosol)
   Genes: 1590_._357_._peg_._2554

9. Dihydrofolate:NADP+ oxidoreductase, EC 1.5.1.3
   NADP + Dihydrofolate <=> NADPH + H+ + Folate  (cytosol)
   Genes: 1590_._357_._peg_._2554

10. 5-Formyltetrahydrofolate cyclo-ligase (ADP-forming), EC 6.3.3.2
   ATP + 5-Formyltetrahydrofolate => ADP + Phosphate + 5-10-Methenyltetrahydrofolate  (cytosol)
   Genes: 1590_._357_._peg_._2513

11. 5-methyltetrahydrofolate:NAD+ oxidoreductase, EC 1.5.1.20
   NAD + 5-Methyltetrahydrofolate <=> NADH + H+ + 5-10-Methylenetetrahydrofolate  (cytosol)
   Genes: 1590_._357_._peg_._2948